De Novo Triacylglycerol Biosynthesis TG(16:1(9Z)/24:1(15Z)/18:2(9Z,12Z)) (SMP0021429, PW022304)

Organism: Homo sapiens
Category: Metabolic

Description
A triglyceride (TG, triacylglycerol, TAG, or triacylglyceride) is an ester derived from glycerol and three fatty acids. Triglycerides are the main constituents of body fat in humans and other animals, as well as vegetable fat. They are also present in the blood to enable the bidirectional transference of adipose fat and blood glucose from the liver, and are a major component of human skin oils. (Wikipedia) De novo biosynthesis of triglycerides is also known as the phosphatidic acid pathway, and it is mainly associated with the liver and adipose tissue. All membrane-localized enzymes are coloured dark green in the image. First, dihydroxyacetone phosphate (or glycerone phosphate) from glycolysis is used by the cytosolic enzyme glycerol-3-phosphate dehydrogenase [NAD(+)] to synthesize sn-glycerol 3-phosphate. Second, the mitochondrial outer membrane enzyme glycerol-3-phosphate acyltransferase esterifies an acyl-group to the sn-1 position of sn-glycerol 3-phosphate to form 1-acyl-sn-glycerol 3-phosphate (lysophosphatidic acid or LPA). The next three steps are localized to the endoplasmic reticulum membrane. The enzyme 1-acyl-sn-glycerol-3-phosphate acyltransferase converts LPA into phosphatidic acid (1,2-diacyl-sn-glycerol 3-phosphate) by esterifying an acyl-group to the sn-2 position of the glycerol backbone. Next, magnesium-dependent phosphatidate phosphatase catalyzes the conversion of phosphatidic acid into diacylglycerol. Last, the enzyme diacylglycerol O-acyltransferase synthesizes triacylglycerol from diacylglycerol and a fatty acyl-CoA.

Reactions
1. NADH + Dihydroxyacetone phosphate + Hydrogen Ion => NAD + Glycerol 3-phosphate; enzyme: Glycerol-3-phosphate dehydrogenase [NAD(+)], cytoplasmic (GPD1)
2. Palmitoleyl-CoA + Glycerol 3-phosphate => Coenzyme A + LPA(16:1(9Z)/0:0); enzyme: Glycerol-3-phosphate acyltransferase 1, mitochondrial (GPAM)
3. Nervonoyl-CoA + LPA(16:1(9Z)/0:0) => Coenzyme A + PA(16:1(9Z)/24:1(15Z)); enzyme: 1-acyl-sn-glycerol-3-phosphate acyltransferase alpha (AGPAT1)
4. Water + PA(16:1(9Z)/24:1(15Z)) => DG(16:1(9Z)/24:1(15Z)/0:0) + Phosphate; enzyme: Phosphatidate phosphatase LPIN1 (LPIN1)
5. Linoleoyl-CoA + DG(16:1(9Z)/24:1(15Z)/0:0) => Coenzyme A + TG(16:1(9Z)/24:1(15Z)/18:2(9Z,12Z)); enzyme: Diacylglycerol O-acyltransferase 1 (DGAT1)

Linked pathways
Glycolysis via Dihydroxyacetone phosphate

Proteins
Glycerol-3-phosphate acyltransferase 1, mitochondrial (GPAM, Q9HCL2); Glycerol-3-phosphate dehydrogenase [NAD(+)], cytoplasmic (GPD1, P21695); 1-acyl-sn-glycerol-3-phosphate acyltransferase alpha (AGPAT1, Q99943); Diacylglycerol O-acyltransferase 1 (DGAT1, O75907); Phosphatidate phosphatase LPIN1 (LPIN1, Q14693)

Metabolites
Coenzyme A; DG(16:1(9Z)/24:1(15Z)/0:0); Dihydroxyacetone phosphate; Glycerol 3-phosphate; Hydrogen Ion; LPA(16:1(9Z)/0:0); Linoleoyl-CoA; NAD; NADH; Nervonoyl-CoA; PA(16:1(9Z)/24:1(15Z)); Palmitoleyl-CoA; Phosphate; TG(16:1(9Z)/24:1(15Z)/18:2(9Z,12Z)); Water

References
PMID 18238778, PMID 21873652, PMID 16214399, PMID 8944226, PMID 24549054, PMID 7772607, PMID 14702039, PMID 17974005